SRR9205996.asm1 (Gibbons-Lab/2021_microbiome_course_data): Aromatic Compounds Degradation, B Ketoadipate pathway
Organism: an organism or community that the file does not name
5 reactions.
The model file names no subsystems; reactions are grouped by the subsystem or pathway that their identifiers have in BiGG, VMH, KEGG or MetaCyc, so a group may be only a fragment of its pathway.

- 3-Dehydroshikimate => 3,4-Dihydroxybenzoate + H2O in the cytosol. Dehydroshikimate dehydratase (EC 4.2.1.118), no gene assigned.
- 3,4-Dihydroxybenzoate + O2 => Cis,cis-Butadiene-1,2,4-tricarboxylate + 2 H+ in the cytosol. Protocatechuate 3 4 dioxygenase (EC 1.13.11.3), no gene assigned.
- Cis,cis-Butadiene-1,2,4-tricarboxylate + H+ => 4-Carboxymuconolactone in the cytosol. 3 carboxy cis cis muconate cycloisomerase (EC 5.5.1.2), no gene assigned.
- 5-Oxo-4,5-dihydrofuran-2-acetate + H2O => 3-Oxoadipate + H+ in the cytosol. 3-oxoadipate enol-lactone hydrolase (EC 3.1.1.24), no gene assigned.
- 3-Oxoadipate + Succinyl-CoA => 3-Oxoadipyl-CoA + Succinate in the cytosol. 3-oxoadipate CoA-transferase (EC 2.8.3.6), no gene assigned.